One subsystem of C3M06 (sirno/niche_expansion_data), a genome-scale metabolic model of an organism or community that the file does not name: 12 reactions and 2 genes.
The model file names no subsystems; reactions are grouped by the subsystem or pathway that their identifiers have in BiGG, VMH, KEGG or MetaCyc, so a group may be only a fragment of its pathway.

1. Catechol 2 3 dioxygenase, EC 1.13.11.2
   O2 + Catechol -> 2-Hydroxymuconate semialdehyde  (cytosol)

2. 2 hydroxymuconic semi aldehyde, EC 3.7.1.9
   H2O + 2-Hydroxymuconate semialdehyde -> Formate + 2 H+ + 2-Oxopent-4-enoate  (cytosol)
   Genes: SEED_fig_6666666_289278_peg_281

3. Toluene monooxygenase  pWW0, EC 1.14.13.-
   H+ + NADH + O2 + P-methyltoluene -> H2O + NAD+ + 4-methylbenzyl alcohol  (cytosol)
   Genes: SEED_fig_6666666_289278_peg_2379

4. Benzyl alcohol dehydrogenase, EC 1.1.1.90
   NAD+ + 4-methylbenzyl alcohol -> H+ + NADH + P-methylbenzaldehyde  (cytosol)

5. Benzaldehyde dehydrogenase, EC 1.2.1.28, 1.2.1.3, 1.2.1.7
   H2O + NAD+ + P-methylbenzaldehyde -> 2 H+ + NADH + P-toluate  (cytosol)

6. Benzoate 1 2 dioxygenase, EC 1.14.12.-
   H+ + NADH + O2 + P-toluate -> NAD+ + Cis-1,2-Dihydroxy-4-methylcyclohexa-3,5-diene-1-carboxylate  (cytosol)

7. 1 2 dihydrodihydroxybenzoate dehydrogenase, EC 1.3.1.67
   NAD+ + Cis-1,2-Dihydroxy-4-methylcyclohexa-3,5-diene-1-carboxylate -> CO2 + NADH + 4-Methylcatechol  (cytosol)

8. Catechol 2 3 dioxygenase, EC 1.13.11.2
   O2 + 4-Methylcatechol -> H+ + 2-Hydroxy-5-methyl-cis,cis-muconic semialdehyde  (cytosol)

9. 2 hydroxymuconic semi aldehyde  p xylene, EC 3.7.1.9
   H2O + 2-Hydroxy-5-methyl-cis,cis-muconic semialdehyde -> Formate + H+ + 2-Hydroxy-cis-hex-2,4-dienoate  (cytosol)
   Genes: SEED_fig_6666666_289278_peg_281

10. 2 oxopent 4 enoate hydratase p xylene, EC 4.2.1.132
   H2O + 2-Hydroxy-cis-hex-2,4-dienoate -> 4-Hydroxy-2-oxohexanoic acid  (cytosol)

11. 4-hydroxy-2-oxopentanoate aldolase(p-xylene), EC 4.1.3.43
   4-Hydroxy-2-oxohexanoic acid -> Propanal + Pyruvate  (cytosol)

12. Toluene monooxygenase  pWW0, EC 1.14.13, 1.14.13.
   H+ + NADH + O2 + Toluene -> H2O + NAD+ + Benzyl alcohol  (cytosol)
   Genes: SEED_fig_6666666_289278_peg_2379

Genes: SEED_fig_6666666_289278_peg_281, SEED_fig_6666666_289278_peg_2379

Subsystem: Aromatic Compounds Degradation, Toluene Pathway